A KEGG organism pathway
Organism: Chlamydia trachomatis L1/1322/p2 (Prokaryotes > Bacteria > Chlamydiota > Chlamydia)
The steps and any description are KEGG's general ones. This genome's genes are matched to them by orthology.

Reactions:
Glycine => L-Serine. 5,10-Methylenetetrahydrofolate + Glycine + H2O <=> Tetrahydrofolate + L-Serine (R00945, EC 2.1.2.1). Catalysed by glycine hydroxymethyltransferase: L11322_00451.
Glycine => Ammonia. Glycine + Tetrahydrofolate + NAD+ <=> 5,10-Methylenetetrahydrofolate + Ammonia + CO2 + NADH + H+ (R01221, EC 1.4.1.27). Catalysed by dihydrolipoyl dehydrogenase: L11322_00585; glycine cleavage system H protein: L11322_00288.
(S)-Malate <=> Oxaloacetate. (S)-Malate + NAD+ <=> Oxaloacetate + NADH + H+ (R00342, EC 1.1.1.37). Catalysed by malate dehydrogenase: L11322_00390.

This pathway is Glyoxylate and dicarboxylate metabolism - Chlamydia trachomatis L1/1322/p2.
KEGG pathway ctrp00630
Class: Metabolism > Carbohydrate metabolism
